Polycyclic aromatic hydrocarbon degradation in Acinetobacter baumannii (strain ACICU)
Subsystem of Path2Models BMID000000140255, a genome-scale metabolic model of Acinetobacter baumannii (strain ACICU). It holds 4 reactions and 6 genes.
The model assigns no subsystems; reactions are grouped by the KEGG pathway of their KEGG reaction, so a group may be only a fragment of its pathway. Arrows are two-way because the pipeline did not curate directions.

1. Protocatechuate:oxygen 3,4-oxidoreductase (decyclizing), EC 1.13.11.3
   2 H(+) + 3-carboxy-cis,cis-muconate(3-) ⇌ 3,4-dihydroxybenzoate + dioxygen  (intracellular)
   Genes: ACICU_01994 or ACICU_01995 or MetaCyc_GI27_1996_MONOMER or MetaCyc_GI27_2032_MONOMER or MetaCyc_GI27_2033_MONOMER
   KEGG R01631

2. R05657, EC 2.1.1.-
   1-phenanthrol + CH3-R ⇌ L-argininium(1+) + 1-methoxyphenanthrene  (intracellular)
   Genes: ACICU_01236
   KEGG R05657

3. R09180, EC 2.1.1.-
   CH3-R + 1-Hydroxy-6-methoxypyrene ⇌ 1,6-Dimethoxypyrene + L-argininium(1+)  (intracellular)
   Genes: ACICU_01236
   KEGG R09180

4. R09177, EC 2.1.1.-
   H(+) + S-adenosyl-L-homocysteine + 1-Methoxypyrene ⇌ S-adenosyl-L-methionine + 1-Hydroxypyrene  (intracellular)
   Genes: ACICU_01236
   KEGG R09177

Genes: ACICU_01994, ACICU_01995, MetaCyc_GI27_1996_MONOMER, MetaCyc_GI27_2032_MONOMER, MetaCyc_GI27_2033_MONOMER, ACICU_01236